Pathway: Fatty acid metabolism - Pectobacterium polaris
KEGG pathway ppoa01212
Organism: Pectobacterium polaris (Prokaryotes > Bacteria > Enterobacteria > Pectobacterium)
Derived from the reference map by orthology, which does not show that the pathway is active here.
Only part of this genome's gene assignments is listed here.
Class: Pathway map

[Fatty acid biosynthesis, elongation (module M00083, complete in this genome)]
1) Acetyl-[acyl-carrier protein] + Malonyl-[acyl-carrier protein] => Acetoacetyl-[acp]. Acetyl-[acyl-carrier protein] + Malonyl-[acyl-carrier protein] <=> Acetoacetyl-[acp] + CO2 + Acyl-carrier protein (R04355, EC 2.3.1.179, 2.3.1.41). Catalysed by 3-oxoacyl-[acyl-carrier-protein] synthase I: BJK05_09255, BJK05_16355; 3-oxoacyl-[acyl-carrier-protein] synthase II: BJK05_05340, BJK05_07805, BJK05_16340.
2) Acetoacetyl-[acp] => (3R)-3-Hydroxybutanoyl-[acyl-carrier protein]. (3R)-3-Hydroxybutanoyl-[acyl-carrier protein] + NADP+ <=> Acetoacetyl-[acp] + NADPH + H+ (R04533, EC 1.1.1.100). Catalysed by 3-oxoacyl-[acyl-carrier protein] reductase: fabG (BJK05_07815), BJK05_12730, BJK05_16345.
3) (3R)-3-Hydroxybutanoyl-[acyl-carrier protein] => But-2-enoyl-[acyl-carrier protein]. (3R)-3-Hydroxybutanoyl-[acyl-carrier protein] <=> But-2-enoyl-[acyl-carrier protein] + H2O (R04428, EC 4.2.1.59). Catalysed by 3-hydroxyacyl-[acyl-carrier protein] dehydratase / trans-2-decenoyl-[acyl-carrier protein] isomerase: BJK05_08055; 3-hydroxyacyl-[acyl-carrier-protein] dehydratase: BJK05_21855.
4) But-2-enoyl-[acyl-carrier protein] => Butyryl-[acp]. Butyryl-[acp] + NAD+ <=> But-2-enoyl-[acyl-carrier protein] + NADH + H+ (R04429, EC 1.3.1.9). Catalysed by enoyl-[acyl-carrier protein] reductase I: BJK05_06570. Alternatively: Butyryl-[acp] + NADP+ <=> But-2-enoyl-[acyl-carrier protein] + NADPH + H+ (R04430, EC 1.3.1.10). Catalysed by enoyl-[acyl-carrier protein] reductase I: BJK05_06570.
5) Butyryl-[acp] + Malonyl-[acyl-carrier protein] => 3-Oxohexanoyl-[acp]. Butyryl-[acp] + Malonyl-[acyl-carrier protein] <=> 3-Oxohexanoyl-[acp] + CO2 + Acyl-carrier protein (R04952, EC 2.3.1.179, 2.3.1.41). Catalysed by 3-oxoacyl-[acyl-carrier-protein] synthase I: BJK05_09255, BJK05_16355; 3-oxoacyl-[acyl-carrier-protein] synthase II: BJK05_05340, BJK05_07805, BJK05_16340.
6) 3-Oxohexanoyl-[acp] => (3R)-3-Hydroxyhexanoyl-[acyl-carrier protein]. (3R)-3-Hydroxyhexanoyl-[acyl-carrier protein] + NADP+ <=> 3-Oxohexanoyl-[acp] + NADPH + H+ (R04953, EC 1.1.1.100). Catalysed by 3-oxoacyl-[acyl-carrier protein] reductase: fabG, BJK05_12730, BJK05_16345.
7) (3R)-3-Hydroxyhexanoyl-[acyl-carrier protein] => trans-Hex-2-enoyl-[acp]. (3R)-3-Hydroxyhexanoyl-[acyl-carrier protein] <=> trans-Hex-2-enoyl-[acp] + H2O (R04954, EC 4.2.1.59). Catalysed by 3-hydroxyacyl-[acyl-carrier protein] dehydratase / trans-2-decenoyl-[acyl-carrier protein] isomerase: BJK05_08055; 3-hydroxyacyl-[acyl-carrier-protein] dehydratase: BJK05_21855.
8) trans-Hex-2-enoyl-[acp] => Hexanoyl-[acp]. Hexanoyl-[acp] + NAD+ <=> trans-Hex-2-enoyl-[acp] + NADH + H+ (R04955, EC 1.3.1.9). Catalysed by enoyl-[acyl-carrier protein] reductase I: BJK05_06570. Alternatively: Hexanoyl-[acp] + NADP+ <=> trans-Hex-2-enoyl-[acp] + NADPH + H+ (R04956, EC 1.3.1.10). Catalysed by enoyl-[acyl-carrier protein] reductase I: BJK05_06570.
9) Hexanoyl-[acp] + Malonyl-[acyl-carrier protein] => 3-Oxooctanoyl-[acp]. Hexanoyl-[acp] + Malonyl-[acyl-carrier protein] <=> 3-Oxooctanoyl-[acp] + CO2 + Acyl-carrier protein (R04957, EC 2.3.1.179, 2.3.1.41). Catalysed by 3-oxoacyl-[acyl-carrier-protein] synthase I: BJK05_09255, BJK05_16355; 3-oxoacyl-[acyl-carrier-protein] synthase II: BJK05_05340, BJK05_07805, BJK05_16340.
10) 3-Oxooctanoyl-[acp] => (3R)-3-Hydroxyoctanoyl-[acyl-carrier protein]. (3R)-3-Hydroxyoctanoyl-[acyl-carrier protein] + NADP+ <=> 3-Oxooctanoyl-[acp] + NADPH + H+ (R04536, EC 1.1.1.100). Catalysed by 3-oxoacyl-[acyl-carrier protein] reductase: fabG, BJK05_12730, BJK05_16345.
11) (3R)-3-Hydroxyoctanoyl-[acyl-carrier protein] => trans-Oct-2-enoyl-[acp]. (3R)-3-Hydroxyoctanoyl-[acyl-carrier protein] <=> trans-Oct-2-enoyl-[acp] + H2O (R04537, EC 4.2.1.59). Catalysed by 3-hydroxyacyl-[acyl-carrier protein] dehydratase / trans-2-decenoyl-[acyl-carrier protein] isomerase: BJK05_08055; 3-hydroxyacyl-[acyl-carrier-protein] dehydratase: BJK05_21855.
12) trans-Oct-2-enoyl-[acp] => Octanoyl-[acp]. Octanoyl-[acp] + NAD+ <=> trans-Oct-2-enoyl-[acp] + NADH + H+ (R04958, EC 1.3.1.9). Catalysed by enoyl-[acyl-carrier protein] reductase I: BJK05_06570. Alternatively: Octanoyl-[acp] + NADP+ <=> trans-Oct-2-enoyl-[acp] + NADPH + H+ (R04959, EC 1.3.1.10). Catalysed by enoyl-[acyl-carrier protein] reductase I: BJK05_06570.
13) Octanoyl-[acp] + Malonyl-[acyl-carrier protein] => 3-Oxodecanoyl-[acp]. Octanoyl-[acp] + Malonyl-[acyl-carrier protein] <=> 3-Oxodecanoyl-[acp] + CO2 + Acyl-carrier protein (R04960, EC 2.3.1.179, 2.3.1.41). Catalysed by 3-oxoacyl-[acyl-carrier-protein] synthase I: BJK05_09255, BJK05_16355; 3-oxoacyl-[acyl-carrier-protein] synthase II: BJK05_05340, BJK05_07805, BJK05_16340.
14) 3-Oxodecanoyl-[acp] => (3R)-3-Hydroxydecanoyl-[acyl-carrier protein]. (3R)-3-Hydroxydecanoyl-[acyl-carrier protein] + NADP+ <=> 3-Oxodecanoyl-[acp] + NADPH (R04534, EC 1.1.1.100). Catalysed by 3-oxoacyl-[acyl-carrier protein] reductase: fabG, BJK05_12730, BJK05_16345.
15) (3R)-3-Hydroxydecanoyl-[acyl-carrier protein] => trans-Dec-2-enoyl-[acp]. (3R)-3-Hydroxydecanoyl-[acyl-carrier protein] <=> trans-Dec-2-enoyl-[acp] + H2O (R04535, EC 4.2.1.59). Catalysed by 3-hydroxyacyl-[acyl-carrier protein] dehydratase / trans-2-decenoyl-[acyl-carrier protein] isomerase: BJK05_08055; 3-hydroxyacyl-[acyl-carrier-protein] dehydratase: BJK05_21855.
16) trans-Dec-2-enoyl-[acp] => Decanoyl-[acp]. Decanoyl-[acp] + NAD+ <=> trans-Dec-2-enoyl-[acp] + NADH + H+ (R04961, EC 1.3.1.9). Catalysed by enoyl-[acyl-carrier protein] reductase I: BJK05_06570. Alternatively: Decanoyl-[acp] + NADP+ <=> trans-Dec-2-enoyl-[acp] + NADPH + H+ (R04962, EC 1.3.1.10). Catalysed by enoyl-[acyl-carrier protein] reductase I: BJK05_06570.
17) Decanoyl-[acp] + Malonyl-[acyl-carrier protein] => 3-Oxododecanoyl-[acp]. Decanoyl-[acp] + Malonyl-[acyl-carrier protein] <=> 3-Oxododecanoyl-[acp] + CO2 + Acyl-carrier protein (R04963, EC 2.3.1.179, 2.3.1.41). Catalysed by 3-oxoacyl-[acyl-carrier-protein] synthase I: BJK05_09255, BJK05_16355; 3-oxoacyl-[acyl-carrier-protein] synthase II: BJK05_05340, BJK05_07805, BJK05_16340.
18) 3-Oxododecanoyl-[acp] => (3R)-3-Hydroxydodecanoyl-[acyl-carrier protein]. (3R)-3-Hydroxydodecanoyl-[acyl-carrier protein] + NADP+ <=> 3-Oxododecanoyl-[acp] + NADPH + H+ (R04964, EC 1.1.1.100). Catalysed by 3-oxoacyl-[acyl-carrier protein] reductase: fabG, BJK05_12730, BJK05_16345.
19) (3R)-3-Hydroxydodecanoyl-[acyl-carrier protein] => trans-Dodec-2-enoyl-[acp]. (3R)-3-Hydroxydodecanoyl-[acyl-carrier protein] <=> trans-Dodec-2-enoyl-[acp] + H2O (R04965, EC 4.2.1.59). Catalysed by 3-hydroxyacyl-[acyl-carrier protein] dehydratase / trans-2-decenoyl-[acyl-carrier protein] isomerase: BJK05_08055; 3-hydroxyacyl-[acyl-carrier-protein] dehydratase: BJK05_21855.
20) trans-Dodec-2-enoyl-[acp] => Dodecanoyl-[acyl-carrier protein]. Dodecanoyl-[acyl-carrier protein] + NAD+ <=> trans-Dodec-2-enoyl-[acp] + NADH + H+ (R04724, EC 1.3.1.9). Catalysed by enoyl-[acyl-carrier protein] reductase I: BJK05_06570. Alternatively: Dodecanoyl-[acyl-carrier protein] + NADP+ <=> trans-Dodec-2-enoyl-[acp] + NADPH + H+ (R04725, EC 1.3.1.10). Catalysed by enoyl-[acyl-carrier protein] reductase I: BJK05_06570.
21) Dodecanoyl-[acyl-carrier protein] + Malonyl-[acyl-carrier protein] => 3-Oxotetradecanoyl-[acp]. Dodecanoyl-[acyl-carrier protein] + Malonyl-[acyl-carrier protein] <=> 3-Oxotetradecanoyl-[acp] + CO2 + Acyl-carrier protein (R04726, EC 2.3.1.179, 2.3.1.41). Catalysed by 3-oxoacyl-[acyl-carrier-protein] synthase I: BJK05_09255, BJK05_16355; 3-oxoacyl-[acyl-carrier-protein] synthase II: BJK05_05340, BJK05_07805, BJK05_16340.
22) 3-Oxotetradecanoyl-[acp] => (3R)-3-Hydroxytetradecanoyl-[acyl-carrier protein]. (3R)-3-Hydroxytetradecanoyl-[acyl-carrier protein] + NADP+ <=> 3-Oxotetradecanoyl-[acp] + NADPH + H+ (R04566, EC 1.1.1.100). Catalysed by 3-oxoacyl-[acyl-carrier protein] reductase: fabG, BJK05_12730, BJK05_16345.
23) (3R)-3-Hydroxytetradecanoyl-[acyl-carrier protein] => trans-Tetradec-2-enoyl-[acp]. (3R)-3-Hydroxytetradecanoyl-[acyl-carrier protein] <=> trans-Tetradec-2-enoyl-[acp] + H2O (R04568, EC 4.2.1.59). Catalysed by 3-hydroxyacyl-[acyl-carrier protein] dehydratase / trans-2-decenoyl-[acyl-carrier protein] isomerase: BJK05_08055; 3-hydroxyacyl-[acyl-carrier-protein] dehydratase: BJK05_21855.
24) trans-Tetradec-2-enoyl-[acp] => Tetradecanoyl-[acp]. Tetradecanoyl-[acp] + NAD+ <=> trans-Tetradec-2-enoyl-[acp] + NADH + H+ (R04966, EC 1.3.1.9). Catalysed by enoyl-[acyl-carrier protein] reductase I: BJK05_06570. Alternatively: Tetradecanoyl-[acp] + NADP+ <=> trans-Tetradec-2-enoyl-[acp] + NADPH + H+ (R04967, EC 1.3.1.10). Catalysed by enoyl-[acyl-carrier protein] reductase I: BJK05_06570.
25) Tetradecanoyl-[acp] + Malonyl-[acyl-carrier protein] => 3-Oxohexadecanoyl-[acp]. Tetradecanoyl-[acp] + Malonyl-[acyl-carrier protein] <=> 3-Oxohexadecanoyl-[acp] + CO2 + Acyl-carrier protein (R04968, EC 2.3.1.179, 2.3.1.41). Catalysed by 3-oxoacyl-[acyl-carrier-protein] synthase I: BJK05_09255, BJK05_16355; 3-oxoacyl-[acyl-carrier-protein] synthase II: BJK05_05340, BJK05_07805, BJK05_16340.
26) 3-Oxohexadecanoyl-[acp] => (3R)-3-Hydroxypalmitoyl-[acyl-carrier protein]. (3R)-3-Hydroxypalmitoyl-[acyl-carrier protein] + NADP+ <=> 3-Oxohexadecanoyl-[acp] + NADPH + H+ (R04543, EC 1.1.1.100). Catalysed by 3-oxoacyl-[acyl-carrier protein] reductase: fabG, BJK05_12730, BJK05_16345.
27) (3R)-3-Hydroxypalmitoyl-[acyl-carrier protein] => trans-Hexadec-2-enoyl-[acp]. (3R)-3-Hydroxypalmitoyl-[acyl-carrier protein] <=> trans-Hexadec-2-enoyl-[acp] + H2O (R04544, EC 4.2.1.59). Catalysed by 3-hydroxyacyl-[acyl-carrier protein] dehydratase / trans-2-decenoyl-[acyl-carrier protein] isomerase: BJK05_08055; 3-hydroxyacyl-[acyl-carrier-protein] dehydratase: BJK05_21855.
28) trans-Hexadec-2-enoyl-[acp] => Hexadecanoyl-[acp]. Hexadecanoyl-[acp] + NAD+ <=> trans-Hexadec-2-enoyl-[acp] + NADH + H+ (R04969, EC 1.3.1.9). Catalysed by enoyl-[acyl-carrier protein] reductase I: BJK05_06570. Alternatively: Hexadecanoyl-[acp] + NADP+ <=> trans-Hexadec-2-enoyl-[acp] + NADPH + H+ (R04970, EC 1.3.1.10). Catalysed by enoyl-[acyl-carrier protein] reductase I: BJK05_06570.

[beta-Oxidation (module M00087, complete in this genome)]
1) Palmitoyl-CoA => trans-Hexadec-2-enoyl-CoA. Palmitoyl-CoA + FAD <=> trans-Hexadec-2-enoyl-CoA + FADH2 (R01279, EC 1.3.99.-). Catalysed by acyl-CoA dehydrogenase: fadE (BJK05_11455).
2) trans-Hexadec-2-enoyl-CoA <=> (S)-3-Hydroxyhexadecanoyl-CoA. (S)-3-Hydroxyhexadecanoyl-CoA <=> trans-Hexadec-2-enoyl-CoA + H2O (R04738, EC 4.2.1.17). Catalysed by 3-hydroxyacyl-CoA dehydrogenase / enoyl-CoA hydratase / 3-hydroxybutyryl-CoA epimerase: BJK05_09330; 3-hydroxyacyl-CoA dehydrogenase / enoyl-CoA hydratase / 3-hydroxybutyryl-CoA epimerase / enoyl-CoA isomerase: BJK05_17565.
3) (S)-3-Hydroxyhexadecanoyl-CoA <=> 3-Oxopalmitoyl-CoA. (S)-3-Hydroxyhexadecanoyl-CoA + NAD+ <=> 3-Oxopalmitoyl-CoA + NADH + H+ (R04737, EC 1.1.1.35). Catalysed by 3-hydroxyacyl-CoA dehydrogenase / enoyl-CoA hydratase / 3-hydroxybutyryl-CoA epimerase: BJK05_09330; 3-hydroxyacyl-CoA dehydrogenase / enoyl-CoA hydratase / 3-hydroxybutyryl-CoA epimerase / enoyl-CoA isomerase: BJK05_17565.
4) 3-Oxopalmitoyl-CoA <=> Tetradecanoyl-CoA + Acetyl-CoA. Tetradecanoyl-CoA + Acetyl-CoA <=> CoA + 3-Oxopalmitoyl-CoA (R03991, EC 2.3.1.16). Catalysed by acetyl-CoA acyltransferase: BJK05_09335, fadA (BJK05_17560).
5) Tetradecanoyl-CoA => trans-Tetradec-2-enoyl-CoA. Tetradecanoyl-CoA + FAD <=> trans-Tetradec-2-enoyl-CoA + FADH2 (R03990, EC 1.3.99.-). Catalysed by acyl-CoA dehydrogenase: fadE.
6) trans-Tetradec-2-enoyl-CoA <=> (S)-3-Hydroxytetradecanoyl-CoA. (S)-3-Hydroxytetradecanoyl-CoA <=> trans-Tetradec-2-enoyl-CoA + H2O (R04740, EC 4.2.1.17). Catalysed by 3-hydroxyacyl-CoA dehydrogenase / enoyl-CoA hydratase / 3-hydroxybutyryl-CoA epimerase: BJK05_09330; 3-hydroxyacyl-CoA dehydrogenase / enoyl-CoA hydratase / 3-hydroxybutyryl-CoA epimerase / enoyl-CoA isomerase: BJK05_17565.
7) (S)-3-Hydroxytetradecanoyl-CoA <=> 3-Oxotetradecanoyl-CoA. (S)-3-Hydroxytetradecanoyl-CoA + NAD+ <=> 3-Oxotetradecanoyl-CoA + NADH (R04739, EC 1.1.1.35). Catalysed by 3-hydroxyacyl-CoA dehydrogenase / enoyl-CoA hydratase / 3-hydroxybutyryl-CoA epimerase: BJK05_09330; 3-hydroxyacyl-CoA dehydrogenase / enoyl-CoA hydratase / 3-hydroxybutyryl-CoA epimerase / enoyl-CoA isomerase: BJK05_17565.
8) 3-Oxotetradecanoyl-CoA <=> Lauroyl-CoA + Acetyl-CoA. Lauroyl-CoA + Acetyl-CoA <=> CoA + 3-Oxotetradecanoyl-CoA (R03858, EC 2.3.1.16). Catalysed by acetyl-CoA acyltransferase: BJK05_09335, fadA.
9) Lauroyl-CoA => 2-trans-Dodecenoyl-CoA. Lauroyl-CoA + FAD <=> 2-trans-Dodecenoyl-CoA + FADH2 (R03857, EC 1.3.99.-). Catalysed by acyl-CoA dehydrogenase: fadE.
10) 2-trans-Dodecenoyl-CoA <=> (S)-3-Hydroxydodecanoyl-CoA. (S)-3-Hydroxydodecanoyl-CoA <=> 2-trans-Dodecenoyl-CoA + H2O (R04170, EC 4.2.1.17). Catalysed by 3-hydroxyacyl-CoA dehydrogenase / enoyl-CoA hydratase / 3-hydroxybutyryl-CoA epimerase: BJK05_09330; 3-hydroxyacyl-CoA dehydrogenase / enoyl-CoA hydratase / 3-hydroxybutyryl-CoA epimerase / enoyl-CoA isomerase: BJK05_17565.
11) (S)-3-Hydroxydodecanoyl-CoA <=> 3-Oxododecanoyl-CoA. (S)-3-Hydroxydodecanoyl-CoA + NAD+ <=> 3-Oxododecanoyl-CoA + NADH + H+ (R04741, EC 1.1.1.35). Catalysed by 3-hydroxyacyl-CoA dehydrogenase / enoyl-CoA hydratase / 3-hydroxybutyryl-CoA epimerase: BJK05_09330; 3-hydroxyacyl-CoA dehydrogenase / enoyl-CoA hydratase / 3-hydroxybutyryl-CoA epimerase / enoyl-CoA isomerase: BJK05_17565.
12) 3-Oxododecanoyl-CoA <=> Decanoyl-CoA + Acetyl-CoA. Decanoyl-CoA + Acetyl-CoA <=> CoA + 3-Oxododecanoyl-CoA (R04742, EC 2.3.1.16). Catalysed by acetyl-CoA acyltransferase: BJK05_09335, fadA.
13) Decanoyl-CoA => trans-Dec-2-enoyl-CoA. Decanoyl-CoA + FAD <=> trans-Dec-2-enoyl-CoA + FADH2 (R04754, EC 1.3.99.-). Catalysed by acyl-CoA dehydrogenase: fadE.
14) trans-Dec-2-enoyl-CoA <=> (S)-Hydroxydecanoyl-CoA. (S)-Hydroxydecanoyl-CoA <=> trans-Dec-2-enoyl-CoA + H2O (R04744, EC 4.2.1.17). Catalysed by 3-hydroxyacyl-CoA dehydrogenase / enoyl-CoA hydratase / 3-hydroxybutyryl-CoA epimerase: BJK05_09330; 3-hydroxyacyl-CoA dehydrogenase / enoyl-CoA hydratase / 3-hydroxybutyryl-CoA epimerase / enoyl-CoA isomerase: BJK05_17565.
15) (S)-Hydroxydecanoyl-CoA <=> 3-Oxodecanoyl-CoA. Reaction R04743.
16) 3-Oxodecanoyl-CoA <=> Octanoyl-CoA + Acetyl-CoA. Octanoyl-CoA + Acetyl-CoA <=> CoA + 3-Oxodecanoyl-CoA (R03778, EC 2.3.1.16). Catalysed by acetyl-CoA acyltransferase: BJK05_09335, fadA.
17) Octanoyl-CoA => trans-Oct-2-enoyl-CoA. Octanoyl-CoA + FAD <=> trans-Oct-2-enoyl-CoA + FADH2 (R03777, EC 1.3.99.-). Catalysed by acyl-CoA dehydrogenase: fadE.
18) trans-Oct-2-enoyl-CoA <=> (S)-3-Hydroxyoctanoyl-CoA. (S)-3-Hydroxyoctanoyl-CoA <=> trans-Oct-2-enoyl-CoA + H2O (R04746, EC 4.2.1.17). Catalysed by 3-hydroxyacyl-CoA dehydrogenase / enoyl-CoA hydratase / 3-hydroxybutyryl-CoA epimerase: BJK05_09330; 3-hydroxyacyl-CoA dehydrogenase / enoyl-CoA hydratase / 3-hydroxybutyryl-CoA epimerase / enoyl-CoA isomerase: BJK05_17565.
19) (S)-3-Hydroxyoctanoyl-CoA <=> 3-Oxooctanoyl-CoA. (S)-3-Hydroxyoctanoyl-CoA + NAD+ <=> 3-Oxooctanoyl-CoA + NADH + H+ (R04745, EC 1.1.1.35). Catalysed by 3-hydroxyacyl-CoA dehydrogenase / enoyl-CoA hydratase / 3-hydroxybutyryl-CoA epimerase: BJK05_09330; 3-hydroxyacyl-CoA dehydrogenase / enoyl-CoA hydratase / 3-hydroxybutyryl-CoA epimerase / enoyl-CoA isomerase: BJK05_17565.
20) 3-Oxooctanoyl-CoA <=> Hexanoyl-CoA + Acetyl-CoA. Hexanoyl-CoA + Acetyl-CoA <=> CoA + 3-Oxooctanoyl-CoA (R04747, EC 2.3.1.16). Catalysed by acetyl-CoA acyltransferase: BJK05_09335, fadA.
21) Hexanoyl-CoA => trans-Hex-2-enoyl-CoA. Hexanoyl-CoA + FAD <=> trans-Hex-2-enoyl-CoA + FADH2 (R04751, EC 1.3.99.-). Catalysed by acyl-CoA dehydrogenase: fadE.
22) trans-Hex-2-enoyl-CoA <=> (S)-Hydroxyhexanoyl-CoA. (S)-Hydroxyhexanoyl-CoA <=> trans-Hex-2-enoyl-CoA + H2O (R04749, EC 4.2.1.17). Catalysed by 3-hydroxyacyl-CoA dehydrogenase / enoyl-CoA hydratase / 3-hydroxybutyryl-CoA epimerase: BJK05_09330; 3-hydroxyacyl-CoA dehydrogenase / enoyl-CoA hydratase / 3-hydroxybutyryl-CoA epimerase / enoyl-CoA isomerase: BJK05_17565.
23) (S)-Hydroxyhexanoyl-CoA <=> 3-Oxohexanoyl-CoA. (S)-Hydroxyhexanoyl-CoA + NAD+ <=> 3-Oxohexanoyl-CoA + NADH + H+ (R04748, EC 1.1.1.35). Catalysed by 3-hydroxyacyl-CoA dehydrogenase / enoyl-CoA hydratase / 3-hydroxybutyryl-CoA epimerase: BJK05_09330; 3-hydroxyacyl-CoA dehydrogenase / enoyl-CoA hydratase / 3-hydroxybutyryl-CoA epimerase / enoyl-CoA isomerase: BJK05_17565.
24) 3-Oxohexanoyl-CoA <=> Butanoyl-CoA + Acetyl-CoA. Acetyl-CoA + Butanoyl-CoA <=> CoA + 3-Oxohexanoyl-CoA (R01177, EC 2.3.1.16). Catalysed by acetyl-CoA acyltransferase: BJK05_09335, fadA.
25) Butanoyl-CoA <=> Crotonoyl-CoA. Butanoyl-CoA + FAD <=> FADH2 + Crotonoyl-CoA (R01175, EC 1.3.99.-). Catalysed by acyl-CoA dehydrogenase: fadE.
26) Crotonoyl-CoA <=> (S)-3-Hydroxybutanoyl-CoA. (S)-3-Hydroxybutanoyl-CoA <=> Crotonoyl-CoA + H2O (R03026, EC 4.2.1.17). Catalysed by 3-hydroxyacyl-CoA dehydrogenase / enoyl-CoA hydratase / 3-hydroxybutyryl-CoA epimerase: BJK05_09330; 3-hydroxyacyl-CoA dehydrogenase / enoyl-CoA hydratase / 3-hydroxybutyryl-CoA epimerase / enoyl-CoA isomerase: BJK05_17565.
27) (S)-3-Hydroxybutanoyl-CoA <=> Acetoacetyl-CoA. (S)-3-Hydroxybutanoyl-CoA + NAD+ <=> Acetoacetyl-CoA + NADH + H+ (R01975, EC 1.1.1.35). Catalysed by 3-hydroxyacyl-CoA dehydrogenase / enoyl-CoA hydratase / 3-hydroxybutyryl-CoA epimerase: BJK05_09330; 3-hydroxyacyl-CoA dehydrogenase / enoyl-CoA hydratase / 3-hydroxybutyryl-CoA epimerase / enoyl-CoA isomerase: BJK05_17565.
28) Acetoacetyl-CoA <=> Acetyl-CoA. 2 Acetyl-CoA <=> CoA + Acetoacetyl-CoA (R00238, EC 2.3.1.16). Catalysed by acetyl-CoA acyltransferase: BJK05_09335, fadA.

[Fatty acid biosynthesis, initiation (module M00082, complete in this genome)]
1) Acetyl-CoA => Malonyl-CoA. ATP + Acetyl-CoA + HCO3- <=> ADP + Orthophosphate + Malonyl-CoA (R00742, EC 6.4.1.2). Catalysed by acetyl-CoA carboxylase, biotin carboxylase subunit: BJK05_17920; acetyl-CoA carboxylase carboxyl transferase subunit alpha: BJK05_00005; acetyl-CoA carboxylase carboxyl transferase subunit beta: BJK05_09215; acetyl-CoA carboxylase biotin carboxyl carrier protein: BJK05_17925.
2) Malonyl-CoA => Malonyl-[acyl-carrier protein]. Malonyl-CoA + Acyl-carrier protein <=> CoA + Malonyl-[acyl-carrier protein] (R01626, EC 2.3.1.39). Catalysed by [acyl-carrier-protein] S-malonyltransferase: BJK05_07820.
3) From the substrate of step 1: Acetyl-CoA => Acetyl-[acyl-carrier protein]. Reaction R01624.
4) Acetyl-[acyl-carrier protein] + Malonyl-[acyl-carrier protein] => Acetoacetyl-[acp]. Reaction R04355 (BJK05_09255, BJK05_16355, BJK05_05340, BJK05_07805, BJK05_16340), as in step 1 of module M00083.
* Alternative to steps 3-4: Acetyl-CoA + Malonyl-[acyl-carrier protein] => Acetoacetyl-[acp]. Acetyl-CoA + Malonyl-[acyl-carrier protein] <=> Acetoacetyl-[acp] + CoA + CO2 (R10707, EC 2.3.1.180). Catalysed by 3-oxoacyl-[acyl-carrier-protein] synthase III: BJK05_07825, BJK05_17095.

[Further reactions]
* Hexadecanoic acid => Palmitoyl-CoA. ATP + Hexadecanoic acid + CoA <=> AMP + Palmitoyl-CoA + Diphosphate (R01280, EC 6.2.1.3). Catalysed by long-chain-fatty-acid---CoA ligase: BJK05_04700, BJK05_13065.
* Hexadecanoyl-[acp] => 3-Oxostearoyl-[acp]. Hexadecanoyl-[acp] + Malonyl-[acyl-carrier protein] <=> 3-Oxostearoyl-[acp] + Acyl-carrier protein + CO2 (R07762, EC 2.3.1.179, 2.3.1.41). Catalysed by 3-oxoacyl-[acyl-carrier-protein] synthase I: BJK05_09255, BJK05_16355; 3-oxoacyl-[acyl-carrier-protein] synthase II: BJK05_05340, BJK05_07805, BJK05_16340.
* 3-Oxostearoyl-[acp] => (3R)-3-Hydroxyoctadecanoyl-[acyl-carrier protein]. 3-Oxostearoyl-[acp] + NADPH + H+ <=> (3R)-3-Hydroxyoctadecanoyl-[acyl-carrier protein] + NADP+ (R07763, EC 1.1.1.100). Catalysed by 3-oxoacyl-[acyl-carrier protein] reductase: fabG, BJK05_12730, BJK05_16345.
* (3R)-3-Hydroxyoctadecanoyl-[acyl-carrier protein] => (2E)-Octadecenoyl-[acp]. (3R)-3-Hydroxyoctadecanoyl-[acyl-carrier protein] <=> (2E)-Octadecenoyl-[acp] + H2O (R07764, EC 2.3.1.-, 4.2.1.-). Catalysed by 3-hydroxyacyl-[acyl-carrier-protein] dehydratase: BJK05_21855.
* (2E)-Octadecenoyl-[acp] => Octadecanoyl-[acyl-carrier protein]. (2E)-Octadecenoyl-[acp] + NADH + H+ <=> Octadecanoyl-[acyl-carrier protein] + NAD+ (R07765, EC 1.3.1.9). Catalysed by enoyl-[acyl-carrier protein] reductase I: BJK05_06570.

[Modules complete in this genome]
* beta-Oxidation, acyl-CoA synthesis (M00086)
* Fatty acid biosynthesis, initiation (M00082)
* Fatty acid biosynthesis, elongation (M00083)
* beta-Oxidation (M00087)
